A KEGG organism pathway
Organism: Kwoniella dendrophila (Eukaryotes > Fungi > Basidiomycetes > Tremellomycetes) (part 2 of 7)
Projected from a reference pathway through KEGG orthologs, so not all of it need apply to this organism.

Reaction sequence 10
2) dADP <=> dATP. ATP + dADP <=> ADP + dATP (R01137, EC 2.7.4.6). Catalysed by nucleoside-diphosphate kinase: L201_001852 (91092524), L201_007665 (91098333).
3) New starting compound: GDP <=> dGDP. dGDP + Thioredoxin disulfide + H2O <=> GDP + Thioredoxin (R02019, EC 1.17.4.1). Catalysed by ribonucleoside-diphosphate reductase subunit M1: L201_005624; ribonucleoside-diphosphate reductase subunit M2: L201_000430, L201_008120.
4) dGDP <=> dGTP. ATP + dGDP <=> ADP + dGTP (R01857, EC 2.7.4.6). Catalysed by nucleoside-diphosphate kinase: L201_001852, L201_007665.
5) New starting compound: CDP <=> dCDP. dCDP + Thioredoxin disulfide + H2O <=> Thioredoxin + CDP (R02024, EC 1.17.4.1). Catalysed by ribonucleoside-diphosphate reductase subunit M1: L201_005624; ribonucleoside-diphosphate reductase subunit M2: L201_000430, L201_008120.
6) dCDP <=> dCTP. ATP + dCDP <=> ADP + dCTP (R02326, EC 2.7.4.6). Catalysed by nucleoside-diphosphate kinase: L201_001852, L201_007665.
7) New starting compound: UDP <=> dUDP. dUDP + Thioredoxin disulfide + H2O <=> Thioredoxin + UDP (R02018, EC 1.17.4.1). Catalysed by ribonucleoside-diphosphate reductase subunit M1: L201_005624; ribonucleoside-diphosphate reductase subunit M2: L201_000430, L201_008120.
8) dUDP <=> dUTP. ATP + dUDP <=> ADP + dUTP (R02331, EC 2.7.4.6). Catalysed by nucleoside-diphosphate kinase: L201_001852, L201_007665.

Reaction sequence 11
1) Oxaloacetate <=> Phosphoenolpyruvate. ATP + Oxaloacetate <=> ADP + Phosphoenolpyruvate + CO2 (R00341, EC 4.1.1.49). Catalysed by phosphoenolpyruvate carboxykinase (ATP): L201_006614 (91097283).
2) Phosphoenolpyruvate <=> 2-Phospho-D-glycerate. Reaction R00658 (L201_003114), as in step 9 of reaction sequence 7.
3) 2-Phospho-D-glycerate <=> 3-Phospho-D-glycerate. Reaction R01518 (L201_000662), as in step 8 of reaction sequence 7.
4) 3-Phospho-D-glycerate <=> 3-Phospho-D-glyceroyl phosphate. Reaction R01512 (L201_005424), as in step 7 of reaction sequence 7.
5) 3-Phospho-D-glyceroyl phosphate <=> D-Glyceraldehyde 3-phosphate. Reaction R01061 (L201_001451, L201_006293), as in step 6 of reaction sequence 7.
6) D-Glyceraldehyde 3-phosphate <=> Glycerone phosphate. Reaction R01015 (L201_005792), as in step 5 of reaction sequence 7.
7) Glycerone phosphate + D-Glyceraldehyde 3-phosphate <=> D-Fructose 1,6-bisphosphate. Reaction R01068 (L201_000091, L201_007296), as in step 4 of reaction sequence 7.
8) D-Fructose 1,6-bisphosphate <=> D-Fructose 6-phosphate. D-Fructose 1,6-bisphosphate + H2O <=> D-Fructose 6-phosphate + Orthophosphate (R00762, EC 3.1.3.11). Catalysed by fructose-1,6-bisphosphatase I: L201_004453 (91095123).

Reaction sequence 12
1) Glycine <=> 5-Aminolevulinate. Succinyl-CoA + Glycine <=> 5-Aminolevulinate + CoA + CO2 (R00830, EC 2.3.1.37). Catalysed by 5-aminolevulinate synthase: L201_004704 (91095374).
2) 5-Aminolevulinate <=> Porphobilinogen. 2 5-Aminolevulinate <=> Porphobilinogen + 2 H2O (R00036, EC 4.2.1.24). Catalysed by porphobilinogen synthase: L201_004117 (91094787).
3) Porphobilinogen <=> Hydroxymethylbilane. 4 Porphobilinogen + H2O <=> Hydroxymethylbilane + 4 Ammonia (R00084, EC 2.5.1.61). Catalysed by hydroxymethylbilane synthase: L201_001171 (91091843).
4) Hydroxymethylbilane <=> Uroporphyrinogen III. Hydroxymethylbilane <=> Uroporphyrinogen III + H2O (R03165, EC 4.2.1.75). Catalysed by uroporphyrinogen-III synthase: L201_000400 (91091072).
5) Uroporphyrinogen III <=> Coproporphyrinogen III. Uroporphyrinogen III <=> Coproporphyrinogen III + 4 CO2 (R03197, EC 4.1.1.37). Catalysed by uroporphyrinogen decarboxylase: L201_000044 (91090716).
6) Coproporphyrinogen III <=> Protoporphyrinogen IX. Coproporphyrinogen III + Oxygen <=> Protoporphyrinogen IX + 2 CO2 + 2 H2O (R03220, EC 1.3.3.3). Catalysed by coproporphyrinogen III oxidase: L201_008042 (91098710).
7) Protoporphyrinogen IX <=> Protoporphyrin. Protoporphyrinogen IX + 3 Oxygen <=> Protoporphyrin + 3 Hydrogen peroxide (R03222, EC 1.3.3.4). Catalysed by protoporphyrinogen/coproporphyrinogen III oxidase: L201_006863 (91097532).
8) Protoporphyrin <=> Heme. Protoporphyrin + Fe2+ <=> Heme + 2 H+ (R00310, EC 4.98.1.1). Catalysed by protoporphyrin/coproporphyrin ferrochelatase: L201_005999 (91096669).

Reaction sequence 13 (genes listed for only part of it)
1) 4-Hydroxybenzoate + all-trans-Polyprenyl diphosphate <=> 4-Hydroxy-3-polyprenylbenzoate. all-trans-Polyprenyl diphosphate + 4-Hydroxybenzoate <=> 4-Hydroxy-3-polyprenylbenzoate + Diphosphate (R05000, EC 2.5.1.39). Catalysed by 4-hydroxybenzoate polyprenyltransferase: L201_002614 (91093286).
2) 4-Hydroxy-3-polyprenylbenzoate <=> 3,4-Dihydroxy-5-polyprenylbenzoate. Reaction R08770. No gene is listed for this step.
3) 3,4-Dihydroxy-5-polyprenylbenzoate <=> 3-Methoxy-4-hydroxy-5-polyprenylbenzoate. 3,4-Dihydroxy-5-polyprenylbenzoate + S-Adenosyl-L-methionine <=> 3-Methoxy-4-hydroxy-5-polyprenylbenzoate + S-Adenosyl-L-homocysteine (R08771, EC 2.1.1.114). Catalysed by polyprenyldihydroxybenzoate methyltransferase / 3-demethylubiquinol 3-O-methyltransferase: L201_001965 (91092637).
4) 3-Methoxy-4-hydroxy-5-polyprenylbenzoate <=> 2-Polyprenyl-6-methoxyphenol. 3-Methoxy-4-hydroxy-5-polyprenylbenzoate <=> 2-Polyprenyl-6-methoxyphenol + CO2 (R08772, EC 4.1.1.130). Catalysed by 4-hydroxy-3-methoxy-5-polyprenylbenzoate decarboxylase: L201_000482 (91091154).
5) 2-Polyprenyl-6-methoxyphenol <=> 2-Methoxy-6-all-trans-polyprenyl-1,4-benzoquinol. Reaction R13426. No gene is listed for this step.
6) 2-Methoxy-6-all-trans-polyprenyl-1,4-benzoquinol <=> 5-Methoxy-2-methyl-3-(all-trans-polyprenyl)benzene-1,4-diol. S-Adenosyl-L-methionine + 2-Methoxy-6-all-trans-polyprenyl-1,4-benzoquinol <=> S-Adenosyl-L-homocysteine + 5-Methoxy-2-methyl-3-(all-trans-polyprenyl)benzene-1,4-diol (R09737, EC 2.1.1.201). Catalysed by 2-methoxy-6-polyprenyl-1,4-benzoquinol methylase: L201_004407 (91095077).
7) 5-Methoxy-2-methyl-3-(all-trans-polyprenyl)benzene-1,4-diol => 2-Polyprenyl-3-methyl-6-methoxy-1,4-benzoquinone. Reaction R13456. No gene is listed for this step.
8) 2-Polyprenyl-3-methyl-6-methoxy-1,4-benzoquinone <=> 2-Polyprenyl-3-methyl-5-hydroxy-6-methoxy-1,4-benzoquinone. 2-Polyprenyl-3-methyl-6-methoxy-1,4-benzoquinone + NADH + Oxygen <=> 2-Polyprenyl-3-methyl-5-hydroxy-6-methoxy-1,4-benzoquinone + NAD+ + H2O (R13408, EC 1.14.13.253). Catalysed by 3-demethoxyubiquinone 3-hydroxylase (NADH): L201_001989 (91092661).
9) 2-Polyprenyl-3-methyl-5-hydroxy-6-methoxy-1,4-benzoquinone <=> Ubiquinone. 2-Polyprenyl-3-methyl-5-hydroxy-6-methoxy-1,4-benzoquinone + S-Adenosyl-L-methionine <=> Ubiquinone + S-Adenosyl-L-homocysteine (R08781, EC 2.1.1.64). Catalysed by polyprenyldihydroxybenzoate methyltransferase / 3-demethylubiquinol 3-O-methyltransferase: L201_001965.

Reaction sequence 14
1) L-Glutamine <=> Carbamoyl phosphate. 2 ATP + L-Glutamine + HCO3- + H2O <=> 2 ADP + Orthophosphate + L-Glutamate + Carbamoyl phosphate (R00575, EC 6.3.5.5). Catalysed by carbamoyl-phosphate synthase large subunit: L201_001355 (91092027); carbamoyl-phosphate synthase small subunit: L201_002008 (91092680); carbamoyl-phosphate synthase / aspartate carbamoyltransferase: L201_005772 (91096442).
2) Carbamoyl phosphate <=> N-Carbamoyl-L-aspartate. Carbamoyl phosphate + L-Aspartate <=> Orthophosphate + N-Carbamoyl-L-aspartate (R01397, EC 2.1.3.2). Catalysed by carbamoyl-phosphate synthase / aspartate carbamoyltransferase: L201_005772.
3) N-Carbamoyl-L-aspartate <=> (S)-Dihydroorotate. (S)-Dihydroorotate + H2O <=> N-Carbamoyl-L-aspartate (R01993, EC 3.5.2.3). Catalysed by dihydroorotase: L201_007078 (91097747).
4) (S)-Dihydroorotate <=> Orotate. (S)-Dihydroorotate + Quinone <=> Orotate + Hydroquinone (R01868, EC 1.3.5.2). Catalysed by dihydroorotate dehydrogenase: L201_000972 (91091644).
5) Orotate + 5-Phospho-alpha-D-ribose 1-diphosphate <=> Orotidine 5'-phosphate. Orotidine 5'-phosphate + Diphosphate <=> Orotate + 5-Phospho-alpha-D-ribose 1-diphosphate (R01870, EC 2.4.2.10). Catalysed by orotate phosphoribosyltransferase: L201_006868 (91097537).
6) Orotidine 5'-phosphate <=> UMP. Orotidine 5'-phosphate <=> UMP + CO2 (R00965, EC 4.1.1.23). Catalysed by orotidine-5'-phosphate decarboxylase: L201_007603 (91098271).

Reaction sequence 15
1) Acetyl-CoA + Oxaloacetate <=> Citrate. Reaction R00351 (L201_004449), as in step 1 of reaction sequence 3.
2) Citrate <=> cis-Aconitate. Reaction R01325 (L201_003519), as in step 2 of reaction sequence 3.
3) cis-Aconitate <=> Isocitrate. Reaction R01900 (L201_003519), as in step 2 of reaction sequence 3.
4) Isocitrate <=> Glyoxylate. Isocitrate <=> Succinate + Glyoxylate (R00479, EC 4.1.3.1). Catalysed by isocitrate/methylisocitrate lyase: L201_000356 (91091028), L201_004914 (91095584).
5) Acetyl-CoA + Glyoxylate <=> (S)-Malate. (S)-Malate + CoA <=> Acetyl-CoA + H2O + Glyoxylate (R00472, EC 2.3.3.9). Catalysed by malate synthase: L201_005173 (91095843).
6) (S)-Malate <=> Oxaloacetate. Reaction R00342 (L201_007740, L201_007806), as in step 10 of reaction sequence 3.

Reaction sequence 16
1) L-Aspartate <=> 4-Phospho-L-aspartate. ATP + L-Aspartate <=> ADP + 4-Phospho-L-aspartate (R00480, EC 2.7.2.4). Catalysed by aspartate kinase: L201_006765 (91097434).
2) 4-Phospho-L-aspartate <=> L-Aspartate 4-semialdehyde. L-Aspartate 4-semialdehyde + Orthophosphate + NADP+ <=> 4-Phospho-L-aspartate + NADPH + H+ (R02291, EC 1.2.1.11). Catalysed by aspartate-semialdehyde dehydrogenase: L201_004337 (91095007).
3) L-Aspartate 4-semialdehyde <=> L-Homoserine. L-Homoserine + NAD+ <=> L-Aspartate 4-semialdehyde + NADH + H+ (R01773, EC 1.1.1.3). Catalysed by homoserine dehydrogenase: L201_001587 (91092259). Alternatively: L-Homoserine + NADP+ <=> L-Aspartate 4-semialdehyde + NADPH + H+ (R01775, EC 1.1.1.3). Catalysed by homoserine dehydrogenase: L201_001587.
4) L-Homoserine <=> O-Phospho-L-homoserine. ATP + L-Homoserine <=> ADP + O-Phospho-L-homoserine (R01771, EC 2.7.1.39). Catalysed by homoserine kinase: L201_003155 (91093825).
5) O-Phospho-L-homoserine <=> L-Threonine. O-Phospho-L-homoserine + H2O <=> L-Threonine + Orthophosphate (R01466, EC 4.2.3.1). Catalysed by threonine synthase: L201_000132 (91090804).

Reaction sequence 17 (genes listed for only part of it)
1) Geranylgeranyl diphosphate <=> Prephytoene diphosphate. 2 Geranylgeranyl diphosphate <=> Diphosphate + Prephytoene diphosphate (R02065, EC 2.5.1.32). Catalysed by 15-cis-phytoene synthase / lycopene beta-cyclase: L201_004690 (91095360).
2) Prephytoene diphosphate <=> 15-cis-Phytoene. Prephytoene diphosphate <=> Diphosphate + 15-cis-Phytoene (R04218, EC 2.5.1.32). Catalysed by 15-cis-phytoene synthase / lycopene beta-cyclase: L201_004690.
3) 15-cis-Phytoene <=> 15,9'-dicis-Phytofluene. Reaction R09653. No gene is listed for this step.
4) 15,9'-dicis-Phytofluene <=> 9,15,9'-tricis-zeta-Carotene. Reaction R09654. No gene is listed for this step.
5) 9,15,9'-tricis-zeta-Carotene <=> 9,9'-dicis-zeta-Carotene. Reaction R09655. No gene is listed for this step.
6) 9,9'-dicis-zeta-Carotene <=> 7,9,9'-tricis-Neurosporene. Reaction R09656. No gene is listed for this step.
7) 7,9,9'-tricis-Neurosporene <=> 7,9,7',9'-tetracis-Lycopene. Reaction R09658. No gene is listed for this step.
8) 7,9,7',9'-tetracis-Lycopene <=> Lycopene. Reaction R07512. No gene is listed for this step.
9) From the product of step 2: 15-cis-Phytoene <=> all-trans-Phytofluene. 15-cis-Phytoene + Acceptor <=> all-trans-Phytofluene + Reduced acceptor (R09692, EC 1.3.99.30). Catalysed by phytoene desaturase (3,4-didehydrolycopene-forming): L201_005854 (91096524).
10) all-trans-Phytofluene <=> all-trans-zeta-Carotene. all-trans-Phytofluene + Acceptor <=> all-trans-zeta-Carotene + Reduced acceptor (R04787, EC 1.3.99.30). Catalysed by phytoene desaturase (3,4-didehydrolycopene-forming): L201_005854.
11) all-trans-zeta-Carotene <=> all-trans-Neurosporene. all-trans-zeta-Carotene + Reduced acceptor + Oxygen <=> all-trans-Neurosporene + 2 H2O + Acceptor (R04798, EC 1.3.99.30). Catalysed by phytoene desaturase (3,4-didehydrolycopene-forming): L201_005854.
12) all-trans-Neurosporene <=> Lycopene. all-trans-Neurosporene + Reduced acceptor + Oxygen <=> Lycopene + Acceptor + 2 H2O (R04800, EC 1.3.99.30). Catalysed by phytoene desaturase (3,4-didehydrolycopene-forming): L201_005854.

Reaction sequence 18 (genes listed for only part of it)
1) Chorismate <=> Anthranilate. Chorismate + Ammonia <=> Anthranilate + Pyruvate + H2O (R00985, EC 4.1.3.27). Catalysed by anthranilate synthase component I: L201_006303 (91096972); anthranilate synthase / indole-3-glycerol phosphate synthase / phosphoribosylanthranilate isomerase: L201_003892 (91094562). Alternatively: Chorismate + L-Glutamine <=> Anthranilate + Pyruvate + L-Glutamate (R00986, EC 4.1.3.27). Catalysed by anthranilate synthase component I: L201_006303; anthranilate synthase / indole-3-glycerol phosphate synthase / phosphoribosylanthranilate isomerase: L201_003892.
2) Anthranilate <=> N-(5-Phospho-D-ribosyl)anthranilate. Reaction R01073. No gene is listed for this step.
3) N-(5-Phospho-D-ribosyl)anthranilate <=> 1-(2-Carboxyphenylamino)-1-deoxy-D-ribulose 5-phosphate (R03509, EC 5.3.1.24). Catalysed by anthranilate synthase / indole-3-glycerol phosphate synthase / phosphoribosylanthranilate isomerase: L201_003892.
4) 1-(2-Carboxyphenylamino)-1-deoxy-D-ribulose 5-phosphate <=> Indoleglycerol phosphate. 1-(2-Carboxyphenylamino)-1-deoxy-D-ribulose 5-phosphate <=> Indoleglycerol phosphate + CO2 + H2O (R03508, EC 4.1.1.48). Catalysed by anthranilate synthase / indole-3-glycerol phosphate synthase / phosphoribosylanthranilate isomerase: L201_003892.
5) Indoleglycerol phosphate <=> L-Tryptophan. L-Serine + Indoleglycerol phosphate <=> L-Tryptophan + D-Glyceraldehyde 3-phosphate + H2O (R02722, EC 4.2.1.20). Catalysed by tryptophan synthase: L201_007186 (91097855).

Reaction sequence 19
1) UMP <=> UDP. ATP + UMP <=> ADP + UDP (R00158, EC 2.7.4.14). Catalysed by UMP-CMP kinase: L201_006058 (91096728).
2) UDP <=> UTP. ATP + UDP <=> ADP + UTP (R00156, EC 2.7.4.6). Catalysed by nucleoside-diphosphate kinase: L201_001852, L201_007665.
3) UTP <=> CTP. ATP + UTP + Ammonia <=> ADP + Orthophosphate + CTP (R00571, EC 6.3.4.2). Catalysed by CTP synthase: L201_003112 (91093783). Alternatively: ATP + UTP + L-Glutamine + H2O <=> ADP + Orthophosphate + CTP + L-Glutamate (R00573, EC 6.3.4.2). Catalysed by CTP synthase: L201_003112.
4) CTP <=> CDP. ATP + CDP <=> ADP + CTP (R00570, EC 2.7.4.6). Catalysed by nucleoside-diphosphate kinase: L201_001852, L201_007665.

Reaction sequence 20
1) beta-D-Glucose 6-phosphate <=> D-Glucono-1,5-lactone 6-phosphate. beta-D-Glucose 6-phosphate + NADP+ <=> D-Glucono-1,5-lactone 6-phosphate + NADPH + H+ (R02736, EC 1.1.1.363, 1.1.1.49). Catalysed by glucose-6-phosphate 1-dehydrogenase: L201_005572 (91096242). Alternatively: beta-D-Glucose 6-phosphate + NAD+ <=> D-Glucono-1,5-lactone 6-phosphate + NADH + H+ (R10907, EC 1.1.1.363). Catalysed by glucose-6-phosphate 1-dehydrogenase: L201_005572.
2) D-Glucono-1,5-lactone 6-phosphate <=> 6-Phospho-D-gluconate. D-Glucono-1,5-lactone 6-phosphate + H2O <=> 6-Phospho-D-gluconate (R02035, EC 3.1.1.31). Catalysed by 6-phosphogluconolactonase: L201_003372 (91094042), L201_005717 (91096387).
3) 6-Phospho-D-gluconate <=> D-Ribulose 5-phosphate. 6-Phospho-D-gluconate + NADP+ <=> D-Ribulose 5-phosphate + CO2 + NADPH + H+ (R01528, EC 1.1.1.44). Catalysed by 6-phosphogluconate dehydrogenase: L201_000758 (91091430), L201_001278 (91091950). Alternatively: 6-Phospho-D-gluconate + NAD+ <=> D-Ribulose 5-phosphate + CO2 + NADH + H+ (R10221, EC 1.1.1.343). Catalysed by 6-phosphogluconate dehydrogenase: L201_000758, L201_001278.

Reaction sequence 21
1) Pimeloyl-[acyl-carrier protein] <=> 8-Amino-7-oxononanoate. Pimeloyl-[acyl-carrier protein] + L-Alanine <=> 8-Amino-7-oxononanoate + Acyl-carrier protein + CO2 (R10124, EC 2.3.1.47). Catalysed by 8-amino-7-oxononanoate synthase: L201_004276 (91094946).
2) New starting compound: Pimeloyl-CoA <=> 8-Amino-7-oxononanoate. Pimeloyl-CoA + L-Alanine <=> 8-Amino-7-oxononanoate + CoA + CO2 (R03210, EC 2.3.1.47). Catalysed by 8-amino-7-oxononanoate synthase: L201_004276.
3) 8-Amino-7-oxononanoate <=> 7,8-Diaminononanoate. S-Adenosyl-L-methionine + 8-Amino-7-oxononanoate <=> S-Adenosyl-4-methylthio-2-oxobutanoate + 7,8-Diaminononanoate (R03231, EC 2.6.1.62). Catalysed by bifunctional dethiobiotin synthetase / spermidine---8-amino-7-oxononanoate transaminase: L201_000110 (91090782).
4) 7,8-Diaminononanoate <=> Dethiobiotin. ATP + 7,8-Diaminononanoate + CO2 <=> ADP + Orthophosphate + Dethiobiotin (R03182, EC 6.3.3.3). Catalysed by bifunctional dethiobiotin synthetase / spermidine---8-amino-7-oxononanoate transaminase: L201_000110.
5) Dethiobiotin <=> Biotin. Dethiobiotin + Sulfur donor + 2 S-Adenosyl-L-methionine + 2 e- + 2 H+ <=> Biotin + 2 L-Methionine + 2 5'-Deoxyadenosine (R01078, EC 2.8.1.6). Catalysed by biotin synthase: L201_006389 (91097058).

Reaction sequence 22 (genes listed for only part of it)
1) UDP <=> dUDP. Reaction R02018 (L201_005624, L201_000430, L201_008120), as in step 7 of reaction sequence 10.
2) dUDP <=> dUTP. Reaction R02331 (L201_001852, L201_007665), as in step 8 of reaction sequence 10.
3) dUTP <=> dUMP. dUTP + H2O <=> dUMP + Diphosphate (R02100, EC 3.6.1.23). Catalysed by dUTP diphosphatase: L201_001255 (91091927).
4) dUMP <=> dTMP. Reaction R02101 or R06613. No gene is listed for this step.
5) dTMP <=> dTDP. ATP + dTMP <=> ADP + dTDP (R02094, EC 2.7.4.9). Catalysed by dTMP kinase: L201_001051 (91091723).
6) dTDP <=> dTTP. ATP + dTDP <=> ADP + dTTP (R02093, EC 2.7.4.6). Catalysed by nucleoside-diphosphate kinase: L201_001852, L201_007665.

Reaction sequence 23
1) L-Glutamate <=> 4-Aminobutanoate. L-Glutamate <=> 4-Aminobutanoate + CO2 (R00261, EC 4.1.1.15). Catalysed by glutamate decarboxylase: L201_000389 (91091061).
2) 4-Aminobutanoate <=> Succinate semialdehyde. 4-Aminobutanoate + 2-Oxoglutarate <=> Succinate semialdehyde + L-Glutamate (R01648, EC 2.6.1.19). Catalysed by 4-aminobutyrate aminotransferase: L201_001021 (91091693), L201_001935 (91092607); 4-aminobutyrate aminotransferase / (S)-3-amino-2-methylpropionate transaminase: L201_007932 (91098600).
3) Succinate semialdehyde <=> Succinate. Succinate semialdehyde + NAD+ + H2O <=> Succinate + NADH + H+ (R00713, EC 1.2.1.16). Catalysed by succinate-semialdehyde dehydrogenase / glutarate-semialdehyde dehydrogenase: L201_001932 (91092604), L201_002112 (91092784). Alternatively: Succinate semialdehyde + NADP+ + H2O <=> Succinate + NADPH + H+ (R00714, EC 1.2.1.16, 1.2.1.79). Catalysed by succinate-semialdehyde dehydrogenase / glutarate-semialdehyde dehydrogenase: L201_001932, L201_002112.

Reaction sequence 24
1) IMP <=> N6-(1,2-Dicarboxyethyl)-AMP. GTP + IMP + L-Aspartate <=> GDP + Orthophosphate + N6-(1,2-Dicarboxyethyl)-AMP (R01135, EC 6.3.4.4). Catalysed by adenylosuccinate synthase: L201_001034 (91091706).
2) N6-(1,2-Dicarboxyethyl)-AMP <=> AMP. N6-(1,2-Dicarboxyethyl)-AMP <=> Fumarate + AMP (R01083, EC 4.3.2.2). Catalysed by adenylosuccinate lyase: L201_007741 (91098409).
3) AMP => ADP. ATP + AMP <=> 2 ADP (R00127, EC 2.7.4.3). Catalysed by adenylate kinase: L201_000477 (91091149); adenylate kinase: L201_002550 (91093222). Alternatively: Nucleoside triphosphate + AMP <=> NDP + ADP (R00333, EC 2.7.4.10). Catalysed by nucleoside-triphosphate--adenylate kinase: L201_001920 (91092592).
4) ADP <=> ATP. ATP + NDP <=> ADP + Nucleoside triphosphate (R00331, EC 2.7.4.6). Catalysed by nucleoside-diphosphate kinase: L201_001852, L201_007665.

Reaction sequence 25 (genes listed for only part of it)
1) D-Fructose 6-phosphate + D-Glyceraldehyde 3-phosphate <=> D-Erythrose 4-phosphate + D-Xylulose 5-phosphate (R01067, EC 2.2.1.1). Catalysed by transketolase: L201_001940 (91092612).
2) D-Erythrose 4-phosphate + D-Fructose 6-phosphate <=> Sedoheptulose 7-phosphate + D-Glyceraldehyde 3-phosphate. Sedoheptulose 7-phosphate + D-Glyceraldehyde 3-phosphate <=> D-Erythrose 4-phosphate + D-Fructose 6-phosphate (R08575, EC 2.2.1.2). Catalysed by transaldolase: L201_000495 (91091167), L201_004780 (91095450).
3) Sedoheptulose 7-phosphate + D-Glyceraldehyde 3-phosphate <=> D-Ribose 5-phosphate + D-Xylulose 5-phosphate (R01641, EC 2.2.1.1). Catalysed by transketolase: L201_001940.
4) D-Xylulose 5-phosphate <=> D-Ribulose 5-phosphate. Reaction R01529. No gene is listed for this step.
5) D-Ribulose 5-phosphate <=> D-Ribose 5-phosphate. D-Ribose 5-phosphate <=> D-Ribulose 5-phosphate (R01056, EC 5.3.1.6). Catalysed by ribose 5-phosphate isomerase A: L201_002158 (91092830); ribose 5-phosphate isomerase B: L201_007301 (91097970).

Reaction sequence 26
1) Sulfate <=> Adenylyl sulfate. ATP + Sulfate <=> Diphosphate + Adenylyl sulfate (R00529, EC 2.7.7.4). Catalysed by sulfate adenylyltransferase: L201_006613 (91097282).
2) Adenylyl sulfate <=> 3'-Phosphoadenylyl sulfate. ATP + Adenylyl sulfate <=> ADP + 3'-Phosphoadenylyl sulfate (R00509, EC 2.7.1.25). Catalysed by adenylylsulfate kinase: L201_005637 (91096307).
3) 3'-Phosphoadenylyl sulfate <=> Sulfite. Thioredoxin + 3'-Phosphoadenylyl sulfate <=> Thioredoxin disulfide + Sulfite + Adenosine 3',5'-bisphosphate (R02021, EC 1.8.4.8). Catalysed by phosphoadenosine phosphosulfate reductase: L201_004904 (91095574).
4) Sulfite <=> Hydrogen sulfide. Hydrogen sulfide + 3 NADP+ + 3 H2O <=> Sulfite + 3 NADPH + 3 H+ (R00858, EC 1.8.1.2). Catalysed by sulfite reductase (NADPH) flavoprotein alpha-component: L201_007839 (91098507); sulfite reductase (NADPH) hemoprotein beta-component: L201_006771 (91097440).

Reaction sequence 27
1) Glycine + Lipoylprotein <=> [Protein]-S8-aminomethyldihydrolipoyllysine + CO2 (R03425, EC 1.4.4.2). Catalysed by glycine cleavage system P protein (glycine dehydrogenase): L201_002698 (91093370).
2) [Protein]-S8-aminomethyldihydrolipoyllysine + Tetrahydrofolate <=> Dihydrolipoylprotein + 5,10-Methylenetetrahydrofolate + Ammonia (R04125, EC 2.1.2.10). Catalysed by glycine cleavage system T protein (aminomethyltransferase): L201_000940 (91091612).
3) Dihydrolipoylprotein <=> Lipoylprotein. Dihydrolipoylprotein + NAD+ <=> Lipoylprotein + NADH + H+ (R03815, EC 1.8.1.4). Catalysed by dihydrolipoyl dehydrogenase: L201_002128.
4) From the substrate of step 2: Glycine + Tetrahydrofolate <=> Ammonia + 5,10-Methylenetetrahydrofolate. Glycine + Tetrahydrofolate + NAD+ <=> 5,10-Methylenetetrahydrofolate + Ammonia + CO2 + NADH + H+ (R01221, EC 1.4.1.27). Catalysed by glycine cleavage system P protein (glycine dehydrogenase): L201_002698; dihydrolipoyl dehydrogenase: L201_002128; glycine cleavage system T protein (aminomethyltransferase): L201_000940; glycine cleavage system H protein: L201_003275 (91093945).

Reaction sequence 28
1) Palmitoyl-CoA + L-Serine <=> 3-Dehydrosphinganine. Palmitoyl-CoA + L-Serine <=> 3-Dehydrosphinganine + CoA + CO2 (R01281, EC 2.3.1.50). Catalysed by serine palmitoyltransferase: L201_002988 (91093659), L201_007048 (91097717).
2) 3-Dehydrosphinganine <=> Sphinganine. Sphinganine + NADP+ <=> 3-Dehydrosphinganine + NADPH + H+ (R02978, EC 1.1.1.102). Catalysed by 3-dehydrosphinganine reductase: L201_005267 (91095937).
3) Sphinganine <=> Dihydroceramide. Acyl-CoA + Sphinganine <=> CoA + Dihydroceramide (R06517, EC 2.3.1.297). Catalysed by very-long-chain ceramide synthase: L201_000175 (91090847), L201_005779 (91096449).
4) Dihydroceramide <=> N-Acylsphingosine. Dihydroceramide + 2 Ferrocytochrome b5 + Oxygen + 2 H+ <=> N-Acylsphingosine + 2 Ferricytochrome b5 + 2 H2O (R06519, EC 1.14.19.17). Catalysed by sphingolipid 4-desaturase/C4-monooxygenase: L201_007190 (91097859).

Reaction sequence 29
1) D-Fructose 6-phosphate <=> D-Glucosamine 6-phosphate. L-Glutamine + D-Fructose 6-phosphate <=> L-Glutamate + D-Glucosamine 6-phosphate (R00768, EC 2.6.1.16). Catalysed by glutamine---fructose-6-phosphate transaminase (isomerizing): L201_003605 (91094275).
2) D-Glucosamine 6-phosphate <=> N-Acetyl-D-glucosamine 6-phosphate. Acetyl-CoA + D-Glucosamine 6-phosphate <=> CoA + N-Acetyl-D-glucosamine 6-phosphate (R02058, EC 2.3.1.4). Catalysed by glucosamine-phosphate N-acetyltransferase: L201_006286 (91096955).
3) N-Acetyl-D-glucosamine 6-phosphate <=> N-Acetyl-alpha-D-glucosamine 1-phosphate (R08193, EC 5.4.2.3). Catalysed by phosphoacetylglucosamine mutase: L201_008010 (91098678).
4) N-Acetyl-alpha-D-glucosamine 1-phosphate <=> UDP-N-acetyl-alpha-D-glucosamine. UTP + N-Acetyl-alpha-D-glucosamine 1-phosphate <=> Diphosphate + UDP-N-acetyl-alpha-D-glucosamine (R00416, EC 2.7.7.23). Catalysed by UDP-N-acetylglucosamine/UDP-N-acetylgalactosamine diphosphorylase: L201_005921 (91096591).

Reaction sequence 30
1) L-Ornithine <=> L-Glutamate 5-semialdehyde. L-Ornithine + 2-Oxoglutarate <=> L-Glutamate 5-semialdehyde + L-Glutamate (R00667, EC 2.6.1.13). Catalysed by ornithine--oxo-acid transaminase: L201_004048 (91094718).
2) L-Glutamate 5-semialdehyde <=> (S)-1-Pyrroline-5-carboxylate. L-Glutamate 5-semialdehyde <=> (S)-1-Pyrroline-5-carboxylate + H2O (R03314). Non-enzymatic.
3) (S)-1-Pyrroline-5-carboxylate <=> L-Proline. L-Proline + NAD+ <=> (S)-1-Pyrroline-5-carboxylate + NADH + H+ (R01248, EC 1.5.1.2). Catalysed by pyrroline-5-carboxylate reductase: L201_006069 (91096739). Alternatively: L-Proline + NADP+ <=> (S)-1-Pyrroline-5-carboxylate + NADPH + H+ (R01251, EC 1.5.1.2). Catalysed by pyrroline-5-carboxylate reductase: L201_006069.
4) L-Proline <=> (S)-1-Pyrroline-5-carboxylate. L-Proline + Quinone <=> (S)-1-Pyrroline-5-carboxylate + Hydroquinone (R01253, EC 1.5.5.2). Catalysed by proline dehydrogenase: L201_000515 (91091187), L201_003847 (91094517), L201_005807 (91096477).

Reaction sequence 31
1) Chorismate <=> Prephenate (R01715, EC 5.4.99.5). Catalysed by chorismate mutase: L201_007360 (91098029).
2) Prephenate <=> 3-(4-Hydroxyphenyl)pyruvate. Prephenate + NADP+ <=> 3-(4-Hydroxyphenyl)pyruvate + CO2 + NADPH + H+ (R01730, EC 1.3.1.13). Catalysed by prephenate dehydrogenase (NADP+): L201_000493 (91091165).
3) 3-(4-Hydroxyphenyl)pyruvate <=> L-Tyrosine. L-Tyrosine + 2-Oxoglutarate <=> 3-(4-Hydroxyphenyl)pyruvate + L-Glutamate (R00734, EC 2.6.1.1, 2.6.1.5, 2.6.1.57, 2.6.1.9). Catalysed by tyrosine aminotransferase: L201_006301 (91096970); histidinol-phosphate aminotransferase: L201_004945; aromatic amino acid aminotransferase I / 2-aminoadipate transaminase: L201_003266, L201_004916, L201_006973; aspartate aminotransferase, cytoplasmic: L201_000532 (91091204); aspartate aminotransferase, mitochondrial: L201_007463 (91098131), L201_007478 (91098146).

Reaction sequence 32
1) Dimethylallyl diphosphate + Isopentenyl diphosphate <=> Geranyl diphosphate. Dimethylallyl diphosphate + Isopentenyl diphosphate <=> Diphosphate + Geranyl diphosphate (R01658, EC 2.5.1.1). Catalysed by farnesyl diphosphate synthase: L201_005777 (91096447); geranylgeranyl diphosphate synthase, type III: L201_000021 (91090693).
2) Geranyl diphosphate + Isopentenyl diphosphate <=> trans,trans-Farnesyl diphosphate. Geranyl diphosphate + Isopentenyl diphosphate <=> Diphosphate + trans,trans-Farnesyl diphosphate (R02003, EC 2.5.1.10). Catalysed by farnesyl diphosphate synthase: L201_005777; geranylgeranyl diphosphate synthase, type III: L201_000021.
3) trans,trans-Farnesyl diphosphate + Isopentenyl diphosphate <=> Geranylgeranyl diphosphate. trans,trans-Farnesyl diphosphate + Isopentenyl diphosphate <=> Diphosphate + Geranylgeranyl diphosphate (R02061, EC 2.5.1.29). Catalysed by geranylgeranyl diphosphate synthase, type III: L201_000021.

Reaction sequence 33
1) L-Glutamate <=> L-Glutamyl 5-phosphate. ATP + L-Glutamate <=> ADP + L-Glutamyl 5-phosphate (R00239, EC 2.7.2.11). Catalysed by glutamate 5-kinase: L201_000906 (91091578).
2) L-Glutamyl 5-phosphate <=> L-Glutamate 5-semialdehyde. L-Glutamate 5-semialdehyde + Orthophosphate + NADP+ <=> L-Glutamyl 5-phosphate + NADPH + H+ (R03313, EC 1.2.1.41). Catalysed by glutamate-5-semialdehyde dehydrogenase: L201_001999 (91092671).
3) L-Glutamate 5-semialdehyde <=> (S)-1-Pyrroline-5-carboxylate. L-Glutamate 5-semialdehyde <=> (S)-1-Pyrroline-5-carboxylate + H2O (R03314). Non-enzymatic.
4) (S)-1-Pyrroline-5-carboxylate <=> L-Proline. Reaction R01251 (L201_006069), as in step 3 of reaction sequence 30.

Reaction sequence 34
1) Triacylglycerol <=> 1,2-Diacyl-sn-glycerol. Triacylglycerol + H2O <=> 1,2-Diacyl-sn-glycerol + Fatty acid (R02250, EC 3.1.1.3). Catalysed by triacylglycerol lipase: L201_002596 (91093268), L201_007874 (91098542); lipase ATG15: L201_002696 (91093368).
2) 1,2-Diacyl-sn-glycerol <=> 1-Acylglycerol. 1,2-Diacyl-sn-glycerol + H2O <=> 1-Acylglycerol + Fatty acid (R02687, EC 3.1.1.3). Catalysed by triacylglycerol lipase: L201_002596, L201_007874; lipase ATG15: L201_002696.
3) 1-Acylglycerol <=> Glycerol. 1-Acylglycerol + H2O <=> Glycerol + Fatty acid (R01351, EC 3.1.1.23). Catalysed by acylglycerol lipase: L201_004202 (91094872), L201_004924 (91095594).

Reaction sequence 35
1) alpha-D-Glucose <=> alpha-D-Glucose 6-phosphate. Reaction R01786 (L201_002480, L201_004920), as in step 1 of reaction sequence 7.
2) alpha-D-Glucose 6-phosphate <=> D-Glucose 1-phosphate. D-Glucose 1-phosphate <=> alpha-D-Glucose 6-phosphate (R00959, EC 5.4.2.2). Catalysed by phosphoglucomutase: L201_003271 (91093941).
3) D-Glucose 1-phosphate <=> UDP-glucose. UTP + D-Glucose 1-phosphate <=> Diphosphate + UDP-glucose (R00289, EC 2.7.7.9). Catalysed by UTP--glucose-1-phosphate uridylyltransferase: L201_001084 (91091756).

Reaction sequence 36
1) Phosphatidylethanolamine <=> Phosphatidyl-N-methylethanolamine. S-Adenosyl-L-methionine + Phosphatidylethanolamine <=> S-Adenosyl-L-homocysteine + Phosphatidyl-N-methylethanolamine (R02056, EC 2.1.1.17). Catalysed by phosphatidylethanolamine/phosphatidyl-N-methylethanolamine N-methyltransferase: L201_003790 (91094460); phosphatidylethanolamine N-methyltransferase: L201_006904 (91097573).
2) Phosphatidyl-N-methylethanolamine <=> Phosphatidyl-N-dimethylethanolamine. S-Adenosyl-L-methionine + Phosphatidyl-N-methylethanolamine <=> S-Adenosyl-L-homocysteine + Phosphatidyl-N-dimethylethanolamine (R03424, EC 2.1.1.71). Catalysed by phosphatidylethanolamine/phosphatidyl-N-methylethanolamine N-methyltransferase: L201_003790.
3) Phosphatidyl-N-dimethylethanolamine <=> Phosphatidylcholine. S-Adenosyl-L-methionine + Phosphatidyl-N-dimethylethanolamine <=> S-Adenosyl-L-homocysteine + Phosphatidylcholine (R01320, EC 2.1.1.71). Catalysed by phosphatidylethanolamine/phosphatidyl-N-methylethanolamine N-methyltransferase: L201_003790.

Reaction sequence 37
1) Carbamoyl phosphate + L-Ornithine <=> L-Citrulline. Carbamoyl phosphate + L-Ornithine <=> Orthophosphate + L-Citrulline (R01398, EC 2.1.3.3). Catalysed by ornithine carbamoyltransferase: L201_000976 (91091648).
2) L-Citrulline + L-Aspartate <=> N-(L-Arginino)succinate. ATP + L-Citrulline + L-Aspartate <=> AMP + Diphosphate + N-(L-Arginino)succinate (R01954, EC 6.3.4.5). Catalysed by argininosuccinate synthase: L201_001872 (91092544).
3) N-(L-Arginino)succinate <=> L-Arginine + Fumarate. N-(L-Arginino)succinate <=> Fumarate + L-Arginine (R01086, EC 4.3.2.1). Catalysed by argininosuccinate lyase: L201_000994 (91091666).

Reaction sequence 38
1) D-Mannose <=> D-Mannose 6-phosphate. ATP + D-Mannose <=> ADP + D-Mannose 6-phosphate (R01326, EC 2.7.1.1). Catalysed by hexokinase: L201_002480, L201_004920.
2) D-Mannose 6-phosphate <=> D-Mannose 1-phosphate (R01818, EC 5.4.2.8). Catalysed by phosphomannomutase: L201_000905 (91091577).
3) D-Mannose 1-phosphate <=> GDP-mannose. GTP + D-Mannose 1-phosphate <=> Diphosphate + GDP-mannose (R00885, EC 2.7.7.13). Catalysed by mannose-1-phosphate guanylyltransferase: L201_005555 (91096225), L201_007323 (91097992).

Reaction sequence 39
1) L-Arginine <=> L-Ornithine. L-Arginine + H2O <=> L-Ornithine + Urea (R00551, EC 3.5.3.1). Catalysed by arginase: L201_005391 (91096061).
2) L-Ornithine <=> Putrescine. L-Ornithine <=> Putrescine + CO2 (R00670, EC 4.1.1.17). Catalysed by ornithine decarboxylase: L201_001067 (91091739).

Reaction sequence 40
1) Sphingosine <=> Sphingosine 1-phosphate. Sphingosine + ATP <=> Sphingosine 1-phosphate + ADP (R01926, EC 2.7.1.91). Catalysed by sphingosine kinase: L201_003488 (91094158).
2) Sphingosine 1-phosphate <=> Ethanolamine phosphate. Sphingosine 1-phosphate <=> Ethanolamine phosphate + Hexadecenal (R06516, EC 4.1.2.27). Catalysed by sphinganine-1-phosphate aldolase: L201_000896 (91091568).

Reaction sequence 41 (genes listed for only part of it)
1) 3-Methyl-2-oxobutanoic acid + Acetyl-CoA <=> alpha-Isopropylmalate. alpha-Isopropylmalate + CoA <=> Acetyl-CoA + 3-Methyl-2-oxobutanoic acid + H2O (R01213, EC 2.3.3.13). Catalysed by 2-isopropylmalate synthase: L201_002472 (91093144).
2) alpha-Isopropylmalate => (2R,3S)-3-Isopropylmalate. Reaction R03968 then R04001. No gene is listed for this step.

Name of this pathway: Metabolic pathways - Kwoniella dendrophila
KEGG pathway kep01100
